Transport, Inner Membrane in Escherichia coli str. K-12 substr. MG1655
Subsystem of EX_acgam_e13.33-EX_phe__L_e15.0Context_Model (extrevaro/e-merlin), a genome-scale metabolic model of Escherichia coli str. K-12 substr. MG1655. It holds 112 reactions and 103 genes.
The model file names no subsystems; reactions are grouped by the subsystem or pathway that their identifiers have in BiGG, VMH, KEGG or MetaCyc, so a group may be only a fragment of its pathway.

1. 5-Methylthio-D-ribose transport via proton symport (periplasm)
   5-Methylthio-D-ribose [cytosol] + H+ [cytosol] → 5-Methylthio-D-ribose [periplasm] + H+ [periplasm]

2. N-Acetyl-D-glucosamine transport via PEP:Pyr PTS  (periplasm)
   N-Acetyl-D-glucosamine [periplasm] + Phosphoenolpyruvate [cytosol] → N-Acetyl-D-glucosamine 6-phosphate [cytosol] + Pyruvate [cytosol]
   Genes: (nagE and ptsH and ptsI) or (ptsG and ptsH and ptsI and crr)

3. Acetate reversible transport via proton symport (periplasm)
   Acetate [periplasm] + H+ [periplasm] ⇌ Acetate [cytosol] + H+ [cytosol]

4. D-alanyl-D-alanine (DalaDala) transport via ABC system (periplasm)
   D-Alanyl-D-alanine [periplasm] + ATP C10H12N5O13P3 [cytosol] + H2O [cytosol] → ADP C10H12N5O10P2 [cytosol] + D-Alanyl-D-alanine [cytosol] + H+ [cytosol] + Phosphate [cytosol]
   Genes: (ddpF and ddpD and ddpC and ddpB and ddpA) or (dppF and dppD and dppC and dppB and dppA)

5. Adenine transport via proton symport (reversible) (periplasm)
   Adenine [periplasm] + H+ [periplasm] ⇌ Adenine [cytosol] + H+ [cytosol]
   Genes: xanP or adeP

6. Adenosine transport in via proton symport (periplasm)
   Adenosine [periplasm] + H+ [periplasm] → Adenosine [cytosol] + H+ [cytosol]
   Genes: nupC or nupG

7. L-alanine transport in via proton symport (periplasm)
   L-Alanine [periplasm] + H+ [periplasm] ⇌ L-Alanine [cytosol] + H+ [cytosol]

8. Arsenite efflux via ATP hydrolysis (periplasm), EC 3.6.3.16
   Arsenite [cytosol] + ATP C10H12N5O13P3 [cytosol] + H2O [cytosol] → ADP C10H12N5O10P2 [cytosol] + Arsenite [periplasm] + H+ [cytosol] + Phosphate [cytosol]
   Genes: arsB

9. Aspartate transport via proton symport (2 H) (periplasm)
   L-Aspartate [periplasm] + 2 H+ [periplasm] → L-Aspartate [cytosol] + 2 H+ [cytosol]
   Genes: dctA

10. Cob(1)alamin transport via ABC system (periplasm), EC 3.6.3.33
   ATP C10H12N5O13P3 [cytosol] + Cob(I)alamin [periplasm] + H2O [cytosol] → ADP C10H12N5O10P2 [cytosol] + Cob(I)alamin [cytosol] + H+ [cytosol] + Phosphate [cytosol]
   Genes: btuF and btuD and btuC

11. L-Cysteinylglycine (Cys-Gly) transport via ABC system (periplasm)
   ATP C10H12N5O13P3 [cytosol] + Cys Gly C5H10N2O3S [periplasm] + H2O [cytosol] → ADP C10H12N5O10P2 [cytosol] + Cys Gly C5H10N2O3S [cytosol] + H+ [cytosol] + Phosphate [cytosol]
   Genes: dppF and dppD and dppC and dppB and dppA

12. Choline transport via proton symport (periplasm)
   Choline C5H14NO [periplasm] + H+ [periplasm] → Choline C5H14NO [cytosol] + H+ [cytosol]
   Genes: betT or yeaV

13. CO2 transporter via diffusion (periplasm)
   CO2 [periplasm] ⇌ CO2 [cytosol]
   Genes: none (spontaneous)

14. Cytidine transport in via proton symport (periplasm)
   Cytidine [periplasm] + H+ [periplasm] → Cytidine [cytosol] + H+ [cytosol]
   Genes: nupC or nupG

15. Cytidine transport in via proton symport (periplasm)
   Cytidine [periplasm] + H+ [periplasm] ⇌ Cytidine [cytosol] + H+ [cytosol]
   Genes: xapB

16. Deoxyadenosine transport in via proton symport (periplasm)
   Deoxyadenosine [periplasm] + H+ [periplasm] → Deoxyadenosine [cytosol] + H+ [cytosol]
   Genes: nupC or nupG

17. D-alanine transport in via proton symport (periplasm)
   D-Alanine [periplasm] + H+ [periplasm] → D-Alanine [cytosol] + H+ [cytosol]
   Genes: cycA

18. Deoxycytidine transport in via proton symport (periplasm)
   Deoxycytidine [periplasm] + H+ [periplasm] → Deoxycytidine [cytosol] + H+ [cytosol]
   Genes: nupC or nupG

19. Arginine/agmatine antiport (periplasm)
   Agmatine [cytosol] + L-Arginine [periplasm] ⇌ Agmatine [periplasm] + L-Arginine [cytosol]
   Genes: adiC

20. Arginine/ornithine antiporter (periplasm)
   L-Arginine [periplasm] + Ornithine [cytosol] ⇌ L-Arginine [cytosol] + Ornithine [periplasm]
   Genes: ydgI

21. Putrescine/ornithine antiporter (periplasm)
   Ornithine [cytosol] + Putrescine [periplasm] ⇌ Ornithine [periplasm] + Putrescine [cytosol]
   Genes: potE

22. Deoxyuridine transport in via proton symport (periplasm)
   Deoxyuridine [periplasm] + H+ [periplasm] → Deoxyuridine [cytosol] + H+ [cytosol]
   Genes: nupC or nupG

23. Ethanol reversible transport via diffusion (periplasm)
   Ethanol [periplasm] ⇌ Ethanol [cytosol]
   Genes: none (spontaneous)

24. Fructose-6-phosphate transport via phosphate antiport (periplasm)
   D-Fructose 6-phosphate [periplasm] + 2 Phosphate [cytosol] → D-Fructose 6-phosphate [cytosol] + 2 Phosphate [periplasm]
   Genes: uhpT

25. Formate transport via diffusion (cytoplasm to periplasm)
   Formate [cytosol] → Formate [periplasm]
   Genes: focA or focB

26. D-fructuronate transport via proton symport, reversible (periplasm)
   D-Fructuronate [periplasm] + H+ [periplasm] ⇌ D-Fructuronate [cytosol] + H+ [cytosol]
   Genes: gntP

27. Fumarate transport via proton symport (2 H) (periplasm)
   Fumarate [periplasm] + 2 H+ [periplasm] → Fumarate [cytosol] + 2 H+ [cytosol]
   Genes: dctA

28. Fumarate transport via proton symport (3 H) (periplasm)
   Fumarate [periplasm] + 3 H+ [periplasm] → Fumarate [cytosol] + 3 H+ [cytosol]
   Genes: dcuC or dcuB or dcuA

29. Glucose-6-phosphate transport via phosphate antiport (periplasm)
   D-Glucose 6-phosphate [periplasm] + 2 Phosphate [cytosol] → D-Glucose 6-phosphate [cytosol] + 2 Phosphate [periplasm]
   Genes: uhpT

30. D-gluconate transport via proton symport, reversible (periplasm)
   D-Gluconate [periplasm] + H+ [periplasm] ⇌ D-Gluconate [cytosol] + H+ [cytosol]
   Genes: gntT or idnT or gntP or gntU

31. D-galactarte transport via proton symport, reversible (periplasm)
   D-Galactarate [periplasm] + H+ [periplasm] ⇌ D-Galactarate [cytosol] + H+ [cytosol]
   Genes: gudP or garP

32. D-glucarate transport via proton symport, reversible (periplasm)
   D-Glucarate [periplasm] + H+ [periplasm] ⇌ D-Glucarate [cytosol] + H+ [cytosol]
   Genes: gudP or garP

33. D-glucose transport via PEP:Pyr PTS (periplasm)
   D-Glucose [periplasm] + Phosphoenolpyruvate [cytosol] → D-Glucose 6-phosphate [cytosol] + Pyruvate [cytosol]
   Genes: (ptsG and ptsH and ptsI and crr) or (malX and ptsH and ptsI and crr) or (manX and manY and manZ and ptsH and ptsI)

34. D-glucose transport in via proton symport (periplasm)
   D-Glucose [periplasm] + H+ [periplasm] → D-Glucose [cytosol] + H+ [cytosol]
   Genes: galP

35. D-galactose transport in via proton symport (periplasm)
   D-Galactose [periplasm] + H+ [periplasm] → D-Galactose [cytosol] + H+ [cytosol]
   Genes: galP

36. D-Glucosamine 6-phosphate transport via phosphate antiport (periplasm)
   D-Glucosamine 6-phosphate [periplasm] + 2 Phosphate [cytosol] → D-Glucosamine 6-phosphate [cytosol] + 2 Phosphate [periplasm]
   Genes: uhpT

37. L-glutamate transport via proton symport, reversible (periplasm)
   L-Glutamate [periplasm] + H+ [periplasm] ⇌ L-Glutamate [cytosol] + H+ [cytosol]
   Genes: gltP

38. Glycine betaine transport via proton symport (periplasm)
   Glycine betaine [periplasm] + H+ [periplasm] → Glycine betaine [cytosol] + H+ [cytosol]
   Genes: yeaV or proP

39. D-glycerate transport via proton symport, reversible (periplasm)
   (R)-Glycerate [periplasm] + H+ [periplasm] ⇌ (R)-Glycerate [cytosol] + H+ [cytosol]
   Genes: gudP or garP

40. H2O transport via diffusion (periplasm)
   H2O [periplasm] ⇌ H2O [cytosol]
   Genes: aqpZ (can also be spontaneous)

41. Glycolate transport via proton symport, reversible (periplasm)
   Glycolate C2H3O3 [periplasm] + H+ [periplasm] ⇌ Glycolate C2H3O3 [cytosol] + H+ [cytosol]
   Genes: glcA or lldP

42. Glycerol transport via channel (periplasm)
   Glycerol [cytosol] ⇌ Glycerol [periplasm]
   Genes: glpF (can also be spontaneous)

43. H2s transport (periplasm)
   Hydrogen sulfide [cytosol] → Hydrogen sulfide [periplasm]
   Genes: none (spontaneous)

44. Glycine transport in via proton symport (periplasm)
   Glycine [periplasm] + H+ [periplasm] → Glycine [cytosol] + H+ [cytosol]
   Genes: yeaV or cycA

45. Reduced glutathione via ABC system (periplasm)
   ATP C10H12N5O13P3 [cytosol] + Reduced glutathione [periplasm] + H2O [cytosol] → ADP C10H12N5O10P2 [cytosol] + Reduced glutathione [cytosol] + H+ [cytosol] + Phosphate [cytosol]
   Genes: gsiA and gsiB and gsiC and gsiD

46. KDO(2)-lipid IV A transport via ABC system (periplasm)
   ATP C10H12N5O13P3 [cytosol] + H2O [cytosol] + KDO(2)-lipid IV(A) [cytosol] → ADP C10H12N5O10P2 [cytosol] + H+ [cytosol] + KDO(2)-lipid IV(A) [periplasm] + Phosphate [cytosol]
   Genes: msbA

47. L-alanyl-D-glutamate transport in via proton symport (periplasm)
   L-alanine-D-glutamate [periplasm] + H+ [periplasm] → L-alanine-D-glutamate [cytosol] + H+ [cytosol]
   Genes: dtpD or dtpA or dtpB or dtpC

48. L-alanyl-L-glutamate transport in via proton symport (periplasm)
   L-alanine-L-glutamate [periplasm] + H+ [periplasm] → L-alanine-L-glutamate [cytosol] + H+ [cytosol]
   Genes: dtpD or dtpA or dtpB or dtpC

49. L-isoleucine reversible transport via proton symport (periplasm)
   H+ [periplasm] + L-Isoleucine [periplasm] ⇌ H+ [cytosol] + L-Isoleucine [cytosol]
   Genes: brnQ

50. Indole transport via proton symport, reversible (periplasm)
   H+ [periplasm] + Indole [periplasm] ⇌ H+ [cytosol] + Indole [cytosol]
   Genes: mtr

51. Lactose transport via proton symport (periplasm)
   H+ [periplasm] + Lactose C12H22O11 [periplasm] ⇌ H+ [cytosol] + Lactose C12H22O11 [cytosol]
   Genes: lacY

52. L-leucine reversible transport via proton symport (periplasm)
   H+ [periplasm] + L-Leucine [periplasm] ⇌ H+ [cytosol] + L-Leucine [cytosol]
   Genes: brnQ

53. D-Malate transport via proton symport (2 H) (periplasm)
   2 H+ [periplasm] + D-Malate [periplasm] → 2 H+ [cytosol] + D-Malate [cytosol]
   Genes: dctA

54. Methanol reversible transport via diffusion (periplasm)
   Methanol [periplasm] ⇌ Methanol [cytosol]
   Genes: none (spontaneous)

55. Malate transport via proton symport (2 H) (periplasm)
   2 H+ [periplasm] + L-Malate [periplasm] → 2 H+ [cytosol] + L-Malate [cytosol]
   Genes: dctA

56. Mannose-6-phosphate transport via phosphate antiport (periplasm)
   D-Mannose 6-phosphate [periplasm] + 2 Phosphate [cytosol] → D-Mannose 6-phosphate [cytosol] + 2 Phosphate [periplasm]
   Genes: uhpT

57. L-methionine transport via ABC system (periplasm)
   ATP C10H12N5O13P3 [cytosol] + H2O [cytosol] + L-Methionine [periplasm] → ADP C10H12N5O10P2 [cytosol] + H+ [cytosol] + L-Methionine [cytosol] + Phosphate [cytosol]
   Genes: metQ and metI and metN

58. Orotate transport via proton symport (2 H) (periplasm)
   2 H+ [periplasm] + Orotate C5H3N2O4 [periplasm] → 2 H+ [cytosol] + Orotate C5H3N2O4 [cytosol]
   Genes: dctA

59. Phosphatidate transport via ABC system (n-C12:0, periplasm)
   ATP C10H12N5O13P3 [cytosol] + H2O [cytosol] + 1,2-didodecanoyl-sn-glycerol 3-phosphate [cytosol] → ADP C10H12N5O10P2 [cytosol] + H+ [cytosol] + 1,2-didodecanoyl-sn-glycerol 3-phosphate [periplasm] + Phosphate [cytosol]
   Genes: msbA

60. Phosphatidate transport via ABC system (n-C14:0, periplasm)
   ATP C10H12N5O13P3 [cytosol] + H2O [cytosol] + 1,2-ditetradecanoyl-sn-glycerol 3-phosphate [cytosol] → ADP C10H12N5O10P2 [cytosol] + H+ [cytosol] + 1,2-ditetradecanoyl-sn-glycerol 3-phosphate [periplasm] + Phosphate [cytosol]
   Genes: msbA

61. Phosphatidate transport via ABC system (n-C14:1, periplasm)
   ATP C10H12N5O13P3 [cytosol] + H2O [cytosol] + 1,2-ditetradec-7-enoyl-sn-glycerol 3-phosphate [cytosol] → ADP C10H12N5O10P2 [cytosol] + H+ [cytosol] + 1,2-ditetradec-7-enoyl-sn-glycerol 3-phosphate [periplasm] + Phosphate [cytosol]
   Genes: msbA

62. Phosphatidate transport via ABC system (n-C16:0, periplasm)
   ATP C10H12N5O13P3 [cytosol] + H2O [cytosol] + 1,2-dihexadecanoyl-sn-glycerol 3-phosphate [cytosol] → ADP C10H12N5O10P2 [cytosol] + H+ [cytosol] + 1,2-dihexadecanoyl-sn-glycerol 3-phosphate [periplasm] + Phosphate [cytosol]
   Genes: msbA

63. Phosphatidate transport via ABC system (n-C16:1, periplasm)
   ATP C10H12N5O13P3 [cytosol] + H2O [cytosol] + 1,2-dihexadec-9-enoyl-sn-glycerol 3-phosphate [cytosol] → ADP C10H12N5O10P2 [cytosol] + H+ [cytosol] + 1,2-dihexadec-9-enoyl-sn-glycerol 3-phosphate [periplasm] + Phosphate [cytosol]
   Genes: msbA

64. Phosphatidate transport via ABC system (n-C18:0, periplasm)
   ATP C10H12N5O13P3 [cytosol] + H2O [cytosol] + 1,2-dioctadecanoyl-sn-glycerol 3-phosphate [cytosol] → ADP C10H12N5O10P2 [cytosol] + H+ [cytosol] + 1,2-dioctadecanoyl-sn-glycerol 3-phosphate [periplasm] + Phosphate [cytosol]
   Genes: msbA

65. Phosphatidate transport via ABC system (n-C18:1, periplasm)
   ATP C10H12N5O13P3 [cytosol] + H2O [cytosol] + 1,2-dioctadec-11-enoyl-sn-glycerol 3-phosphate [cytosol] → ADP C10H12N5O10P2 [cytosol] + H+ [cytosol] + 1,2-dioctadec-11-enoyl-sn-glycerol 3-phosphate [periplasm] + Phosphate [cytosol]
   Genes: msbA

66. Phosphatidylethanolamine transport via ABC system (n-C12:0, periplasm)
   ATP C10H12N5O13P3 [cytosol] + H2O [cytosol] + Phosphatidylethanolamine (didodecanoyl, n-C12:0) [cytosol] → ADP C10H12N5O10P2 [cytosol] + H+ [cytosol] + Phosphatidylethanolamine (didodecanoyl, n-C12:0) [periplasm] + Phosphate [cytosol]
   Genes: msbA

67. Phosphatidylethanolamine transport via ABC system (n-C14:0, periplasm)
   ATP C10H12N5O13P3 [cytosol] + H2O [cytosol] + Phosphatidylethanolamine (ditetradecanoyl, n-C14:0) [cytosol] → ADP C10H12N5O10P2 [cytosol] + H+ [cytosol] + Phosphatidylethanolamine (ditetradecanoyl, n-C14:0) [periplasm] + Phosphate [cytosol]
   Genes: msbA

68. Phosphatidylethanolamine transport via ABC system (n-C14:1, periplasm)
   ATP C10H12N5O13P3 [cytosol] + H2O [cytosol] + Phosphatidylethanolamine (ditetradec-7-enoyl, n-C14:1) [cytosol] → ADP C10H12N5O10P2 [cytosol] + H+ [cytosol] + Phosphatidylethanolamine (ditetradec-7-enoyl, n-C14:1) [periplasm] + Phosphate [cytosol]
   Genes: msbA

69. Phosphatidylglycerol transport via ABC system (n-C12:0, periplasm)
   ATP C10H12N5O13P3 [cytosol] + H2O [cytosol] + Phosphatidylglycerol (didodecanoyl, n-C12:0) [cytosol] → ADP C10H12N5O10P2 [cytosol] + H+ [cytosol] + Phosphatidylglycerol (didodecanoyl, n-C12:0) [periplasm] + Phosphate [cytosol]
   Genes: msbA

70. Phosphatidylglycerol transport via ABC system (n-C14:0, periplasm)
   ATP C10H12N5O13P3 [cytosol] + H2O [cytosol] + Phosphatidylglycerol (ditetradecanoyl, n-C14:0) [cytosol] → ADP C10H12N5O10P2 [cytosol] + H+ [cytosol] + Phosphatidylglycerol (ditetradecanoyl, n-C14:0) [periplasm] + Phosphate [cytosol]
   Genes: msbA

71. Phosphatidylglycerol transport via ABC system (n-C14:1, periplasm)
   ATP C10H12N5O13P3 [cytosol] + H2O [cytosol] + Phosphatidylglycerol (ditetradec-7-enoyl, n-C14:1) [cytosol] → ADP C10H12N5O10P2 [cytosol] + H+ [cytosol] + Phosphatidylglycerol (ditetradec-7-enoyl, n-C14:1) [periplasm] + Phosphate [cytosol]
   Genes: msbA

72. Phosphatidylglycerol transport via ABC system (n-C16:0, periplasm)
   ATP C10H12N5O13P3 [cytosol] + H2O [cytosol] + Phosphatidylglycerol (dihexadecanoyl, n-C16:0) [cytosol] → ADP C10H12N5O10P2 [cytosol] + H+ [cytosol] + Phosphatidylglycerol (dihexadecanoyl, n-C16:0) [periplasm] + Phosphate [cytosol]
   Genes: msbA

73. Phosphatidylglycerol transport via ABC system (n-C16:1, periplasm)
   ATP C10H12N5O13P3 [cytosol] + H2O [cytosol] + Phosphatidylglycerol (dihexadec-9-enoyl, n-C16:1) [cytosol] → ADP C10H12N5O10P2 [cytosol] + H+ [cytosol] + Phosphatidylglycerol (dihexadec-9-enoyl, n-C16:1) [periplasm] + Phosphate [cytosol]
   Genes: msbA

74. Phosphatidylethanolamine transport via ABC system (n-C16:0, periplasm)
   ATP C10H12N5O13P3 [cytosol] + H2O [cytosol] + Phosphatidylethanolamine (dihexadecanoyl, n-C16:0) [cytosol] → ADP C10H12N5O10P2 [cytosol] + H+ [cytosol] + Phosphatidylethanolamine (dihexadecanoyl, n-C16:0) [periplasm] + Phosphate [cytosol]
   Genes: msbA

75. Phosphatidylethanolamine transport via ABC system (n-C16:1, periplasm)
   ATP C10H12N5O13P3 [cytosol] + H2O [cytosol] + Phosphatidylethanolamine (dihexadec-9enoyl, n-C16:1) [cytosol] → ADP C10H12N5O10P2 [cytosol] + H+ [cytosol] + Phosphatidylethanolamine (dihexadec-9enoyl, n-C16:1) [periplasm] + Phosphate [cytosol]
   Genes: msbA

76. Phosphatidylglycerol transport via ABC system (n-C18:0, periplasm)
   ATP C10H12N5O13P3 [cytosol] + H2O [cytosol] + Phosphatidylglycerol (dioctadecanoyl, n-C18:0) [cytosol] → ADP C10H12N5O10P2 [cytosol] + H+ [cytosol] + Phosphatidylglycerol (dioctadecanoyl, n-C18:0) [periplasm] + Phosphate [cytosol]
   Genes: msbA

77. Phosphatidylglycerol transport via ABC system (n-C18:1, periplasm)
   ATP C10H12N5O13P3 [cytosol] + H2O [cytosol] + Phosphatidylglycerol (dioctadec-11-enoyl, n-C18:1) [cytosol] → ADP C10H12N5O10P2 [cytosol] + H+ [cytosol] + Phosphatidylglycerol (dioctadec-11-enoyl, n-C18:1) [periplasm] + Phosphate [cytosol]
   Genes: msbA

78. Phosphatidylethanolamine transport via ABC system (n-C18:0, periplasm)
   ATP C10H12N5O13P3 [cytosol] + H2O [cytosol] + Phosphatidylethanolamine (dioctadecanoyl, n-C18:0) [cytosol] → ADP C10H12N5O10P2 [cytosol] + H+ [cytosol] + Phosphatidylethanolamine (dioctadecanoyl, n-C18:0) [periplasm] + Phosphate [cytosol]
   Genes: msbA

79. Phosphatidylethanolamine transport via ABC system (n-C18:1, periplasm)
   ATP C10H12N5O13P3 [cytosol] + H2O [cytosol] + Phosphatidylethanolamine (dioctadec-11-enoyl, n-C18:1) [cytosol] → ADP C10H12N5O10P2 [cytosol] + H+ [cytosol] + Phosphatidylethanolamine (dioctadec-11-enoyl, n-C18:1) [periplasm] + Phosphate [cytosol]
   Genes: msbA

80. Phosphatidylglycerophosphate transport via ABC system (n-C12:0, periplasm)
   ATP C10H12N5O13P3 [cytosol] + H2O [cytosol] + Phosphatidylglycerophosphate (didodecanoyl, n-C12:0) [cytosol] → ADP C10H12N5O10P2 [cytosol] + H+ [cytosol] + Phosphatidylglycerophosphate (didodecanoyl, n-C12:0) [periplasm] + Phosphate [cytosol]
   Genes: msbA

81. Phosphatidylglycerophosphate transport via ABC system (n-C14:0, periplasm)
   ATP C10H12N5O13P3 [cytosol] + H2O [cytosol] + Phosphatidylglycerophosphate (ditetradecanoyl, n-C14:0) [cytosol] → ADP C10H12N5O10P2 [cytosol] + H+ [cytosol] + Phosphatidylglycerophosphate (ditetradecanoyl, n-C14:0) [periplasm] + Phosphate [cytosol]
   Genes: msbA

82. Phosphatidylglycerophosphate transport via ABC system (n-C14:1, periplasm)
   ATP C10H12N5O13P3 [cytosol] + H2O [cytosol] + Phosphatidylglycerophosphate (ditetradec-7-enoyl, n-C14:1) [cytosol] → ADP C10H12N5O10P2 [cytosol] + H+ [cytosol] + Phosphatidylglycerophosphate (ditetradec-7-enoyl, n-C14:1) [periplasm] + Phosphate [cytosol]
   Genes: msbA

83. Phosphatidylglycerophosphate transport via ABC system (n-C16:0, periplasm)
   ATP C10H12N5O13P3 [cytosol] + H2O [cytosol] + Phosphatidylglycerophosphate (dihexadecanoyl, n-C16:0) [cytosol] → ADP C10H12N5O10P2 [cytosol] + H+ [cytosol] + Phosphatidylglycerophosphate (dihexadecanoyl, n-C16:0) [periplasm] + Phosphate [cytosol]
   Genes: msbA

84. Phosphatidylglycerophosphate transport via ABC system (n-C16:1, periplasm)
   ATP C10H12N5O13P3 [cytosol] + H2O [cytosol] + Phosphatidylglycerophosphate (dihexadec-9-enoyl, n-C16:1) [cytosol] → ADP C10H12N5O10P2 [cytosol] + H+ [cytosol] + Phosphatidylglycerophosphate (dihexadec-9-enoyl, n-C16:1) [periplasm] + Phosphate [cytosol]
   Genes: msbA

85. Phosphatidylglycerophosphate transport via ABC system (n-C18:0, periplasm)
   ATP C10H12N5O13P3 [cytosol] + H2O [cytosol] + Phosphatidylglycerophosphate (dioctadecanoyl, n-C18:0) [cytosol] → ADP C10H12N5O10P2 [cytosol] + H+ [cytosol] + Phosphatidylglycerophosphate (dioctadecanoyl, n-C18:0) [periplasm] + Phosphate [cytosol]
   Genes: msbA

86. Phosphatidylglycerophosphate transport via ABC system (n-C18:1, periplasm)
   ATP C10H12N5O13P3 [cytosol] + H2O [cytosol] + Phosphatidylglycerophosphate (dioctadec-11-enoyl, n-C18:1) [cytosol] → ADP C10H12N5O10P2 [cytosol] + H+ [cytosol] + Phosphatidylglycerophosphate (dioctadec-11-enoyl, n-C18:1) [periplasm] + Phosphate [cytosol]
   Genes: msbA

87. L-lysine transport in via proton symport (periplasm)
   H+ [periplasm] + L-Lysine [periplasm] → H+ [cytosol] + L-Lysine [cytosol]
   Genes: lysP

88. L-phenylalanine reversible transport via proton symport (periplasm)
   H+ [periplasm] + L-Phenylalanine [periplasm] ⇌ H+ [cytosol] + L-Phenylalanine [cytosol]
   Genes: aroP or pheP or yddG

89. Pantothenate sodium symporter (periplasm)
   Sodium [periplasm] + (R)-Pantothenate [periplasm] → Sodium [cytosol] + (R)-Pantothenate [cytosol]
   Genes: panF

90. Na+/Propionate symporter (periplasm)
   Sodium [periplasm] + Propionate (n-C3:0) [periplasm] → Sodium [cytosol] + Propionate (n-C3:0) [cytosol]
   Genes: putP

91. 3-phenylpropionate transport via proton symport, reversible (periplasm)
   H+ [periplasm] + Phenylpropanoate [periplasm] ⇌ H+ [cytosol] + Phenylpropanoate [cytosol]
   Genes: hcaT

92. L-Prolinylglycine (Pro-Gly) transport via ABC system (periplasm)
   ATP C10H12N5O13P3 [cytosol] + H2O [cytosol] + L-Prolinylglycine [periplasm] → ADP C10H12N5O10P2 [cytosol] + H+ [cytosol] + Phosphate [cytosol] + L-Prolinylglycine [cytosol]
   Genes: dppF and dppD and dppC and dppB and dppA

93. Na+/Proline-L symporter (periplasm)
   Sodium [periplasm] + L-Proline [periplasm] → Sodium [cytosol] + L-Proline [cytosol]
   Genes: putP

94. D-sorbitol transport via PEP:Pyr PTS (periplasm)
   Phosphoenolpyruvate [cytosol] + D-Sorbitol [periplasm] → Pyruvate [cytosol] + D-Sorbitol 6-phosphate [cytosol]
   Genes: ptsH and ptsI and srlA and srlE and srlB

95. L-serine reversible transport via proton symport (periplasm)
   H+ [periplasm] + L-Serine [periplasm] ⇌ H+ [cytosol] + L-Serine [cytosol]
   Genes: sdaC or tdcC

96. L-serine via sodium symport (periplasm)
   Sodium [periplasm] + L-Serine [periplasm] → Sodium [cytosol] + L-Serine [cytosol]
   Genes: sstT

97. Putrescine transport in via proton symport
   H+ [periplasm] + Putrescine [periplasm] → H+ [cytosol] + Putrescine [cytosol]
   Genes: potE or puuP

98. Thymidine transport in via proton symport (periplasm)
   H+ [periplasm] + Thymidine C10H14N2O5 [periplasm] → H+ [cytosol] + Thymidine C10H14N2O5 [cytosol]
   Genes: nupC or nupG

99. L-tryptophan reversible transport via proton symport (periplasm)
   H+ [periplasm] + L-Tryptophan [periplasm] ⇌ H+ [cytosol] + L-Tryptophan [cytosol]
   Genes: aroP or yddG or mtr or tnaB

100. L-tyrosine reversible transport via proton symport (periplasm)
   H+ [periplasm] + L-Tyrosine [periplasm] ⇌ H+ [cytosol] + L-Tyrosine [cytosol]
   Genes: aroP or pheP or yddG or tyrP

101. Uridine transport in via proton symport (periplasm)
   H+ [periplasm] + Uridine [periplasm] → H+ [cytosol] + Uridine [cytosol]
   Genes: nupC or nupG

102. L-valine reversible transport via proton symport (periplasm)
   H+ [periplasm] + L-Valine [periplasm] ⇌ H+ [cytosol] + L-Valine [cytosol]
   Genes: brnQ or (ygaZ and ygaH)

103. D-ribose transport via ABC system (periplasm), EC 3.6.3.17
   ATP C10H12N5O13P3 [cytosol] + H2O [cytosol] + D-Ribose [periplasm] → ADP C10H12N5O10P2 [cytosol] + H+ [cytosol] + Phosphate [cytosol] + D-Ribose [cytosol]
   Genes: (alsC and alsA and alsB) or (rbsD and rbsA and rbsC and rbsB) or (ytfQ and ytfT and yjfF and ytfR)

104. L-xylulose transport in via proton symport (periplasm)
   H+ [periplasm] + L-Xylulose [periplasm] → H+ [cytosol] + L-Xylulose [cytosol]
   Genes: yiaM and yiaN and yiaO

105. D-xylose transport in via proton symport (periplasm)
   H+ [periplasm] + D-Xylose [periplasm] → H+ [cytosol] + D-Xylose [cytosol]
   Genes: xylE

106. Uracil transport in via proton symport (periplasm)
   H+ [periplasm] + Uracil [periplasm] ⇌ H+ [cytosol] + Uracil [cytosol]
   Genes: rutG

107. Urea transport via facilitate diffusion (periplasm)
   Urea CH4N2O [periplasm] ⇌ Urea CH4N2O [cytosol]
   Genes: glpF

108. Succinate:aspartate antiporter (periplasm)
   L-Aspartate [periplasm] + Succinate [cytosol] → L-Aspartate [cytosol] + Succinate [periplasm]
   Genes: dcuC or dcuB or dcuA Closed in the default model.

109. Succinate transport via proton symport (2 H) (periplasm)
   2 H+ [periplasm] + Succinate [periplasm] → 2 H+ [cytosol] + Succinate [cytosol]
   Genes: dctA

110. Succinate transport out via proton antiport (periplasm)
   H+ [periplasm] + Succinate [cytosol] → H+ [cytosol] + Succinate [periplasm]

111. Succinate:fumarate antiporter (periplasm)
   Fumarate [periplasm] + Succinate [cytosol] → Fumarate [cytosol] + Succinate [periplasm]
   Genes: dcuC or dcuB or dcuA Closed in the default model.

112. Succinate:malate antiporter (periplasm)
   L-Malate [periplasm] + Succinate [cytosol] → L-Malate [cytosol] + Succinate [periplasm]
   Genes: dcuC or dcuB or dcuA Closed in the default model.

Genes: nagE, ptsH, ptsI, ptsG, crr, ddpF, ddpD, ddpC, ddpB, ddpA, dppF, dppD, dppC, dppB, dppA, xanP, adeP, nupC, nupG, arsB, dctA, btuF, btuD, btuC, betT, yeaV, xapB, cycA, adiC, ydgI, uhpT, focA, focB, gntP, dcuC, dcuB, dcuA, gntT, idnT, gntU, gudP, garP, malX, manX, manY, manZ, galP, gltP, proP, aqpZ, glcA, lldP, glpF, gsiA, gsiB, gsiC, gsiD, msbA, dtpD, dtpA, dtpB, dtpC, brnQ, mtr, lacY, metQ, metI, metN, lysP, aroP, pheP, yddG, panF, putP, hcaT, srlA, srlE, srlB, potE, sdaC, tdcC, sstT, puuP, tnaB, tyrP, ygaZ, ygaH, alsC, alsA, alsB, rbsD, rbsA, rbsC, rbsB, ytfQ, ytfT, yjfF, ytfR, yiaM, yiaN, yiaO, xylE, rutG